Cofactor and Prosthetic Group Biosynthesis in Blattabacterium sp. (Cryptocercus punctulatus) str. Cpu
Subsystem of KBase model GCF_000236405.1, a genome-scale metabolic model of Blattabacterium sp. (Cryptocercus punctulatus) str. Cpu. It holds 4 reactions and 1 gene.
The model file names no subsystems; reactions are grouped by the subsystem or pathway that their identifiers have in BiGG, VMH, KEGG or MetaCyc, so a group may be only a fragment of its pathway.

- ATP + L-Tyrosine + L-Cysteine + 1-deoxy-D-xylulose5-phosphate → H2O + CO2 + PPi + AMP + L-Alanine + 2 H+ + 4-Methyl-5--2-phosphoethyl-thiazole + 4-Hydroxy-benzylalcohol in the cytosol. thiazole phosphate synthesis, encoded by BLBCPU_RS00700.
- H2O + NAD + AIR → NADH + 2 Formate + 4 H+ + 4-Amino-5-phosphomethyl-2-methylpyrimidine in the cytosol. 4-amino-2-methyl-5-phosphomethylpyrimidine synthetase, no gene assigned.
- 3 Fumarate + ProtoporphyrinogenIX → 3 Succinate + Protoporphyrin in the cytosol. protoporphyrinogen oxidase (anaerobic) (EC 1.3.3.4), no gene assigned.
- S-Adenosyl-L-methionine + 2-Demethylmenaquinone 8 → S-Adenosyl-homocysteine + H+ + Menaquinone 8 in the cytosol. S-adenosylmethione:2-demethylmenaquinone methyltransferase, no gene assigned.